A KEGG organism pathway
Organism: Desulfococcus multivorans (Prokaryotes > Bacteria > Thermodesulfobacteriota > Desulfococcus) (part 1 of 2)
Projected from a reference pathway through KEGG orthologs, so not all of it need apply to this organism.

## Reaction sequence 1
(1) D-Fructose 6-phosphate + D-Glyceraldehyde 3-phosphate <=> D-Erythrose 4-phosphate + D-Xylulose 5-phosphate (R01067, EC 2.2.1.1). Catalysed by transketolase: tkt (Dmul_10490).
(2) D-Erythrose 4-phosphate + D-Fructose 6-phosphate <=> Sedoheptulose 7-phosphate + D-Glyceraldehyde 3-phosphate. Sedoheptulose 7-phosphate + D-Glyceraldehyde 3-phosphate <=> D-Erythrose 4-phosphate + D-Fructose 6-phosphate (R08575, EC 2.2.1.2). Catalysed by transaldolase: talC (Dmul_23110).
(3) Sedoheptulose 7-phosphate + D-Glyceraldehyde 3-phosphate <=> D-Ribose 5-phosphate + D-Xylulose 5-phosphate (R01641, EC 2.2.1.1). Catalysed by transketolase: tkt.
(4) D-Xylulose 5-phosphate <=> D-Ribulose 5-phosphate. D-Ribulose 5-phosphate <=> D-Xylulose 5-phosphate (R01529, EC 5.1.3.1). Catalysed by ribulose-phosphate 3-epimerase: rpe (Dmul_22080).
(5) D-Ribulose 5-phosphate <=> D-Ribose 5-phosphate. D-Ribose 5-phosphate <=> D-Ribulose 5-phosphate (R01056, EC 5.3.1.6). Catalysed by ribose 5-phosphate isomerase B: rpiB (Dmul_15520).

## Reaction sequence 2
(1) Sulfate <=> Adenylyl sulfate. ATP + Sulfate <=> Diphosphate + Adenylyl sulfate (R00529, EC 2.7.7.4). Catalysed by sulfate adenylyltransferase: sat1 (Dmul_27020), sat2 (Dmul_31150).
(2) Adenylyl sulfate <=> Sulfite. AMP + Sulfite + FAD <=> Adenylyl sulfate + FADH2 (R08553, EC 1.8.99.2). Catalysed by adenylylsulfate reductase, subunit A: aprA (Dmul_31450); adenylylsulfate reductase, subunit B: aprB (Dmul_31460).
(3) Sulfite <=> Protein-trisulfide. Protein-trisulfide + NAD+ + 3 H2O <=> Protein dithiol + Sulfite + NADH + H+ (R00861, EC 1.8.1.22). Catalysed by dissimilatory sulfite reductase alpha subunit: dsrA (Dmul_28180); dissimilatory sulfite reductase beta subunit: dsrB (Dmul_28170).
(4) Protein-trisulfide <=> Hydrogen sulfide. Hydrogen sulfide + Protein dithiol + 2 p-Benzoquinone <=> Protein-trisulfide + 2 Hydroquinone (R13227, EC 1.8.5.10). Catalysed by [DsrC]-trisulfide reductase subunit M: dsrM (Dmul_35720); [DsrC]-trisulfide reductase subunit K: dsrK (Dmul_35710); [DsrC]-trisulfide reductase subunit O: dsrO (Dmul_35690); [DsrC]-trisulfide reductase subunit P: dsrP (Dmul_35680).

## Reaction sequence 3
(1) Phosphoenolpyruvate + CO2 <=> Oxaloacetate. Orthophosphate + Oxaloacetate <=> H2O + Phosphoenolpyruvate + CO2 (R00345, EC 4.1.1.31). Catalysed by phosphoenolpyruvate carboxylase: ppc (Dmul_07730).
(2) Oxaloacetate <=> (S)-Malate. (S)-Malate + NAD+ <=> Oxaloacetate + NADH + H+ (R00342, EC 1.1.1.37). Catalysed by malate dehydrogenase: mdh (Dmul_21750).

## Reaction sequence 4
(1) (S)-Malate <=> Pyruvate + CO2. (S)-Malate + NADP+ <=> Pyruvate + CO2 + NADPH + H+ (R00216, EC 1.1.1.40). Catalysed by malate dehydrogenase (oxaloacetate-decarboxylating)(NADP+): maeA (Dmul_07610).
(2) Pyruvate <=> Phosphoenolpyruvate. ATP + Pyruvate + Orthophosphate <=> AMP + Phosphoenolpyruvate + Diphosphate (R00206, EC 2.7.9.1). Catalysed by pyruvate, orthophosphate dikinase: ppdK (Dmul_17360), Dmul_30900.

## Reaction sequence 5 (genes listed for only part of it)
(1) Acetyl-CoA <=> Pyruvate. 2 Reduced ferredoxin + Acetyl-CoA + CO2 + 2 H+ <=> 2 Oxidized ferredoxin + Pyruvate + CoA (R01196, EC 1.2.7.1, 1.2.7.11). Catalysed by pyruvate ferredoxin oxidoreductase alpha subunit: porA (Dmul_18550); pyruvate ferredoxin oxidoreductase beta subunit: porB (Dmul_18540); pyruvate ferredoxin oxidoreductase gamma subunit: porC (Dmul_18570); 2-oxoglutarate/2-oxoacid ferredoxin oxidoreductase subunit alpha: korA1 (Dmul_01970), korA2 (Dmul_02830), korA3 (Dmul_14930), korA4 (Dmul_17100), vorB (Dmul_25150); 2-oxoglutarate/2-oxoacid ferredoxin oxidoreductase subunit beta: korB1 (Dmul_01980), korB2 (Dmul_02820), korB3 (Dmul_14940), korB4 (Dmul_17090), vorA (Dmul_25160); pyruvate-ferredoxin/flavodoxin oxidoreductase: por (Dmul_18340). Alternatively: Pyruvate + CoA + Oxidized flavodoxin <=> Acetyl-CoA + CO2 + Reduced flavodoxin (R10866, EC 1.2.8.1). Catalysed by pyruvate-ferredoxin/flavodoxin oxidoreductase: por.
(2) Pyruvate <=> Phosphoenolpyruvate. ATP + Pyruvate + H2O <=> AMP + Phosphoenolpyruvate + Orthophosphate (R00199, EC 2.7.9.2). Catalysed by pyruvate, water dikinase: ppsA1 (Dmul_15870). Alternatively: Reaction R00206 (ppdK, Dmul_30900), as in step 2 of reaction sequence 4.
(3) Phosphoenolpyruvate <=> Oxaloacetate. Reaction R00345 (ppc), as in step 1 of reaction sequence 3.
  Alternative to steps 2-3: Pyruvate <=> Oxaloacetate. ATP + Pyruvate + HCO3- <=> ADP + Orthophosphate + Oxaloacetate (R00344, EC 6.4.1.1). Catalysed by pyruvate carboxylase subunit B: pycB (Dmul_34140).
(4) Oxaloacetate <=> (S)-Malate. Reaction R00342 (mdh), as in step 2 of reaction sequence 3.
(5) (S)-Malate <=> Fumarate. (S)-Malate <=> Fumarate + H2O (R01082, EC 4.2.1.2). Catalysed by fumarate hydratase, class I: fumA (Dmul_18350); fumarate hydratase, class II: fumC (Dmul_17790).
(6) Fumarate <=> Succinate. Quinone + Succinate <=> Hydroquinone + Fumarate (R02164, EC 1.3.5.1). Catalysed by succinate dehydrogenase flavoprotein subunit: sdhA (Dmul_27050); succinate dehydrogenase iron-sulfur subunit: sdhB (Dmul_27040); succinate dehydrogenase cytochrome b subunit: sdhC (Dmul_27060).
(7) Succinate <=> Succinyl-CoA. ATP + Succinate + CoA <=> ADP + Orthophosphate + Succinyl-CoA (R00405, EC 6.2.1.5). Catalysed by succinyl-CoA synthetase alpha subunit: sucD2 (Dmul_34160); succinyl-CoA synthetase beta subunit: sucC2 (Dmul_34150).
(8) Succinyl-CoA <=> 2-Oxoglutarate. 2 Reduced ferredoxin + Succinyl-CoA + CO2 + 2 H+ <=> 2 Oxidized ferredoxin + 2-Oxoglutarate + CoA (R01197, EC 1.2.7.11, 1.2.7.3). Catalysed by 2-oxoglutarate/2-oxoacid ferredoxin oxidoreductase subunit alpha: korA1, korA2, korA3, korA4, vorB; 2-oxoglutarate/2-oxoacid ferredoxin oxidoreductase subunit beta: korB1, korB2, korB3, korB4, vorA; 2-oxoglutarate ferredoxin oxidoreductase subunit delta: Dmul_02840, Dmul_17110, Dmul_25140; 2-oxoglutarate ferredoxin oxidoreductase subunit gamma: korC1 (Dmul_02810), korC2 (Dmul_17080), korC3 (Dmul_25170).
(9) 2-Oxoglutarate <=> Isocitrate. Isocitrate + NADP+ <=> 2-Oxoglutarate + CO2 + NADPH + H+ (R00267, EC 1.1.1.42). Catalysed by isocitrate dehydrogenase: icd (Dmul_08960).
(10) Isocitrate <=> cis-Aconitate. Isocitrate <=> cis-Aconitate + H2O (R01900, EC 4.2.1.3). Catalysed by aconitate hydratase: acnA (Dmul_10470).
(11) cis-Aconitate <=> Citrate. Citrate <=> cis-Aconitate + H2O (R01325, EC 4.2.1.3). Catalysed by aconitate hydratase: acnA.
(12) Citrate <=> (3S)-Citryl-CoA. Reaction R01322. No gene is listed for this step.
(13) (3S)-Citryl-CoA <=> Oxaloacetate + Acetyl-CoA. Reaction R00354. No gene is listed for this step.

## Reaction sequence 6 (genes listed for only part of it)
(1) Acetyl-CoA <=> Pyruvate. Reaction R01196 (porA, porB, porC, korA1, korA2, korA3, korA4, vorB, korB1, korB2, korB3, korB4, vorA, por), as in step 1 of reaction sequence 5.
(2) Pyruvate <=> Phosphoenolpyruvate. Reaction R00199 (ppsA1), as in step 2 of reaction sequence 5.
(3) Phosphoenolpyruvate <=> Oxaloacetate. Reaction R00345 (ppc), as in step 1 of reaction sequence 3.
(4) Oxaloacetate <=> (S)-Malate. Reaction R00342 (mdh), as in step 2 of reaction sequence 3.
(5) (S)-Malate <=> Fumarate. Reaction R01082 (fumA, fumC), as in step 5 of reaction sequence 5.
(6) Fumarate <=> Succinate. Reaction R02164 (sdhA, sdhB, sdhC), as in step 6 of reaction sequence 5.
(7) Succinate <=> Succinyl-CoA. Reaction R00405 (sucD2, sucC2), as in step 7 of reaction sequence 5.
(8) Succinyl-CoA <=> Succinate semialdehyde. Reaction R09280. No gene is listed for this step.
(9) Succinate semialdehyde <=> 4-Hydroxybutanoic acid. Reaction R09281. No gene is listed for this step.
(10) 4-Hydroxybutanoic acid <=> 4-Hydroxybutyryl-CoA. Reaction R09279. No gene is listed for this step.
(11) 4-Hydroxybutyryl-CoA <=> Crotonoyl-CoA. Reaction R10782. No gene is listed for this step.
(12) Crotonoyl-CoA <=> (S)-3-Hydroxybutanoyl-CoA. (S)-3-Hydroxybutanoyl-CoA <=> Crotonoyl-CoA + H2O (R03026, EC 4.2.1.17). Catalysed by enoyl-CoA hydratase / 3-hydroxyacyl-CoA dehydrogenase: Dmul_24680, Dmul_24740.
(13) (S)-3-Hydroxybutanoyl-CoA <=> Acetoacetyl-CoA. (S)-3-Hydroxybutanoyl-CoA + NAD+ <=> Acetoacetyl-CoA + NADH + H+ (R01975, EC 1.1.1.35). Catalysed by 3-hydroxyacyl-CoA dehydrogenase: hbd6 (Dmul_39300); 3-hydroxyacyl-CoA dehydrogenase: fadB (Dmul_09220); enoyl-CoA hydratase / 3-hydroxyacyl-CoA dehydrogenase: Dmul_24680, Dmul_24740.
(14) Acetoacetyl-CoA <=> Acetyl-CoA. 2 Acetyl-CoA <=> CoA + Acetoacetyl-CoA (R00238, EC 2.3.1.16, 2.3.1.9). Catalysed by acetyl-CoA C-acetyltransferase: atoB1 (Dmul_00850), thlA (Dmul_03570), atoB2 (Dmul_11540), Dmul_24650, Dmul_24750, Dmul_24960, thlA (Dmul_30450); acetyl-CoA acyltransferase: fadA (Dmul_09210).

## Reaction sequence 7 (genes listed for only part of it)
(1) CO2 + D-Ribulose 1,5-bisphosphate <=> 3-Phospho-D-glycerate. Reaction R00024. No gene is listed for this step.
(2) 3-Phospho-D-glycerate <=> 3-Phospho-D-glyceroyl phosphate. ATP + 3-Phospho-D-glycerate <=> ADP + 3-Phospho-D-glyceroyl phosphate (R01512, EC 2.7.2.3). Catalysed by phosphoglycerate kinase: pgk (Dmul_30510).
(3) 3-Phospho-D-glyceroyl phosphate <=> D-Glyceraldehyde 3-phosphate. D-Glyceraldehyde 3-phosphate + Orthophosphate + NAD+ <=> 3-Phospho-D-glyceroyl phosphate + NADH + H+ (R01061, EC 1.2.1.12). Catalysed by glyceraldehyde 3-phosphate dehydrogenase (phosphorylating): gap1 (Dmul_00120), gap2 (Dmul_30910).
(4) D-Glyceraldehyde 3-phosphate <=> Glycerone phosphate (R01015, EC 5.3.1.1). Catalysed by triosephosphate isomerase (TIM): tpiA (Dmul_10370).
(5) D-Glyceraldehyde 3-phosphate + Glycerone phosphate <=> D-Fructose 1,6-bisphosphate. D-Fructose 1,6-bisphosphate <=> Glycerone phosphate + D-Glyceraldehyde 3-phosphate (R01068, EC 4.1.2.13). Catalysed by fructose-bisphosphate aldolase, class II: Dmul_11710.
(6) D-Fructose 1,6-bisphosphate <=> D-Fructose 6-phosphate. Reaction R00762. No gene is listed for this step.
(7) D-Fructose 6-phosphate + D-Glyceraldehyde 3-phosphate <=> D-Erythrose 4-phosphate + D-Xylulose 5-phosphate. Reaction R01067 (tkt), as in step 1 of reaction sequence 1.
(8) D-Erythrose 4-phosphate + Glycerone phosphate <=> Sedoheptulose 1,7-bisphosphate. Sedoheptulose 1,7-bisphosphate <=> Glycerone phosphate + D-Erythrose 4-phosphate (R01829, EC 4.1.2.13). Catalysed by fructose-bisphosphate aldolase, class II: Dmul_11710.
(9) From the product of step 7: D-Erythrose 4-phosphate + D-Fructose 6-phosphate <=> Sedoheptulose 7-phosphate + D-Glyceraldehyde 3-phosphate. Reaction R08575 (talC), as in step 2 of reaction sequence 1.
(10) From the product of step 8: Sedoheptulose 1,7-bisphosphate <=> Sedoheptulose 7-phosphate. Reaction R01845. No gene is listed for this step.
(11) Sedoheptulose 7-phosphate + D-Glyceraldehyde 3-phosphate <=> D-Ribose 5-phosphate + D-Xylulose 5-phosphate. Reaction R01641 (tkt), as in step 3 of reaction sequence 1.
(12) D-Ribose 5-phosphate <=> D-Ribulose 5-phosphate. Reaction R01056 (rpiB), as in step 5 of reaction sequence 1.
(13) From the product of step 11: D-Xylulose 5-phosphate <=> D-Ribulose 5-phosphate. Reaction R01529 (rpe), as in step 4 of reaction sequence 1.
(14) D-Ribulose 5-phosphate <=> D-Ribulose 1,5-bisphosphate. Reaction R01523. No gene is listed for this step.

## Reaction sequence 8 (genes listed for only part of it)
(1) Acetyl-CoA <=> Acetoacetyl-CoA. Reaction R00238 (atoB1, thlA, atoB2, Dmul_24650, Dmul_24750, Dmul_24960, fadA), as in step 14 of reaction sequence 6.
(2) Acetoacetyl-CoA <=> (R)-3-Hydroxybutanoyl-CoA. Reaction R01977. No gene is listed for this step.
(3) (R)-3-Hydroxybutanoyl-CoA <=> Crotonoyl-CoA. (R)-3-Hydroxybutanoyl-CoA <=> Crotonoyl-CoA + H2O (R03027, EC 4.2.1.55). Catalysed by 3-hydroxybutyryl-CoA dehydratase: Dmul_05700, maoC (Dmul_35980).
(4) Crotonoyl-CoA <=> (2S)-Ethylmalonyl-CoA. Reaction R09291. No gene is listed for this step.
(5) (2S)-Ethylmalonyl-CoA <=> (2R)-Ethylmalonyl-CoA (R09979, EC 5.1.99.1). Catalysed by methylmalonyl-CoA/ethylmalonyl-CoA epimerase: Dmul_24350, mce (Dmul_34090).
(6) (2R)-Ethylmalonyl-CoA <=> (2S)-Methylsuccinyl-CoA. Reaction R09292. No gene is listed for this step.
(7) (2S)-Methylsuccinyl-CoA <=> 2-Methylfumaryl-CoA. Reaction R09293. No gene is listed for this step.
(8) 2-Methylfumaryl-CoA <=> L-erythro-3-Methylmalyl-CoA. Reaction R05076. No gene is listed for this step.
(9) L-erythro-3-Methylmalyl-CoA <=> Propanoyl-CoA + Glyoxylate. Propanoyl-CoA + Glyoxylate <=> L-erythro-3-Methylmalyl-CoA (R00934, EC 4.1.3.24). Catalysed by malyl-CoA/(S)-citramalyl-CoA lyase: Dmul_11170.
(10) Glyoxylate <=> L-Malyl-CoA. L-Malyl-CoA <=> Acetyl-CoA + Glyoxylate (R00473, EC 4.1.3.24). Catalysed by malyl-CoA/(S)-citramalyl-CoA lyase: Dmul_11170.
(11) L-Malyl-CoA <=> (S)-Malate. Reaction R10612. No gene is listed for this step.
(12) From the product of step 9: Propanoyl-CoA <=> (S)-Methylmalonyl-CoA. ATP + Propanoyl-CoA + HCO3- <=> ADP + Orthophosphate + (S)-Methylmalonyl-CoA (R01859, EC 6.4.1.3). Catalysed by propionyl-CoA carboxylase alpha subunit: accA (Dmul_09710); propionyl-CoA carboxylase beta subunit: pccB1 (Dmul_03480), pccB2 (Dmul_09720).
(13) (S)-Methylmalonyl-CoA <=> (R)-Methylmalonyl-CoA. (R)-Methylmalonyl-CoA <=> (S)-Methylmalonyl-CoA (R02765, EC 5.1.99.1). Catalysed by methylmalonyl-CoA/ethylmalonyl-CoA epimerase: Dmul_24350, mce.
(14) (R)-Methylmalonyl-CoA <=> Succinyl-CoA (R00833, EC 5.4.99.2). Catalysed by methylmalonyl-CoA mutase: sbm (Dmul_34100).

## Reaction sequence 9 (genes listed for only part of it)
(1) beta-D-Glucose 6-phosphate <=> D-Glucono-1,5-lactone 6-phosphate. Reaction R02736 or R10907. No gene is listed for this step.
(2) D-Glucono-1,5-lactone 6-phosphate <=> 6-Phospho-D-gluconate. Reaction R02035. No gene is listed for this step.
(3) 6-Phospho-D-gluconate <=> D-Ribulose 5-phosphate. Reaction R01528 or R10221. No gene is listed for this step.
(4) D-Ribulose 5-phosphate <=> D-Xylulose 5-phosphate. Reaction R01529 (rpe), as in step 4 of reaction sequence 1.
(5) From the product of step 3: D-Ribulose 5-phosphate <=> D-Ribose 5-phosphate. Reaction R01056 (rpiB), as in step 5 of reaction sequence 1.
(6) D-Ribose 5-phosphate + D-Xylulose 5-phosphate <=> Sedoheptulose 7-phosphate + D-Glyceraldehyde 3-phosphate. Reaction R01641 (tkt), as in step 3 of reaction sequence 1.
(7) Sedoheptulose 7-phosphate + D-Glyceraldehyde 3-phosphate <=> D-Erythrose 4-phosphate + D-Fructose 6-phosphate. Reaction R08575 (talC), as in step 2 of reaction sequence 1.
(8) D-Erythrose 4-phosphate + D-Xylulose 5-phosphate <=> D-Fructose 6-phosphate + D-Glyceraldehyde 3-phosphate. Reaction R01067 (tkt), as in step 1 of reaction sequence 1.
(9) D-Fructose 6-phosphate <=> alpha-D-Glucose 6-phosphate. alpha-D-Glucose 6-phosphate <=> D-Fructose 6-phosphate (R13199, EC 5.3.1.9). Catalysed by glucose-6-phosphate isomerase: pgi (Dmul_38130).
(10) alpha-D-Glucose 6-phosphate <=> beta-D-Glucose 6-phosphate (R02739, EC 5.3.1.9). Catalysed by glucose-6-phosphate isomerase: pgi.

## Reaction sequence 10
(1) CO2 <=> CO. CO + H2O + 2 Oxidized ferredoxin <=> CO2 + 2 Reduced ferredoxin + 2 H+ (R07157, EC 1.2.7.4). Catalysed by anaerobic carbon-monoxide dehydrogenase iron sulfur subunit: hydN (Dmul_02410), cooF (Dmul_19110); anaerobic carbon-monoxide dehydrogenase catalytic subunit: cooS1 (Dmul_09300), cooS2 (Dmul_19100), cdhA (Dmul_30840).
(2) From the substrate of step 1: CO2 <=> Formate. Formate + NADP+ <=> CO2 + NADPH + H+ (R00134, EC 1.17.1.10). Catalysed by formate dehydrogenase (NADP+) beta subunit: rnfB2 (Dmul_27610).
(3) Formate + Tetrahydrofolate <=> 10-Formyltetrahydrofolate. Tetrahydrofolate + Formate + ATP <=> ADP + Orthophosphate + 10-Formyltetrahydrofolate (R00943, EC 6.3.4.3). Catalysed by formate--tetrahydrofolate ligase: fhs (Dmul_25280).
(4) 10-Formyltetrahydrofolate <=> 5,10-Methenyltetrahydrofolate. 5,10-Methenyltetrahydrofolate + H2O <=> 10-Formyltetrahydrofolate + H+ (R01655, EC 3.5.4.9). Catalysed by methylenetetrahydrofolate dehydrogenase (NADP+) / methenyltetrahydrofolate cyclohydrolase: folD (Dmul_24230).
(5) 5,10-Methenyltetrahydrofolate <=> 5,10-Methylenetetrahydrofolate. 5,10-Methylenetetrahydrofolate + NADP+ <=> 5,10-Methenyltetrahydrofolate + NADPH (R01220, EC 1.5.1.5). Catalysed by methylenetetrahydrofolate dehydrogenase (NADP+) / methenyltetrahydrofolate cyclohydrolase: folD.
(6) 5,10-Methylenetetrahydrofolate <=> 5-Methyltetrahydrofolate. 5-Methyltetrahydrofolate + NAD+ <=> 5,10-Methylenetetrahydrofolate + NADH + H+ (R07168, EC 1.5.1.54). Catalysed by methylenetetrahydrofolate reductase (NADH): metF1 (Dmul_10890), metF2 (Dmul_28820).
(7) CO + 5-Methyltetrahydrofolate <=> Tetrahydrofolate + Acetyl-CoA. 5-Methyltetrahydrofolate + Co(I) corrinoid protein + H+ <=> Methyl-Co(III) corrinoid protein + Tetrahydrofolate (R02289, EC 2.1.1.258). Catalysed by 5-methyltetrahydrofolate corrinoid/iron sulfur protein methyltransferase: Dmul_15220, metH (Dmul_30880), Dmul_32250. Then: Acetyl-CoA + Co(I) corrinoid protein + H+ <=> CO + Methyl-Co(III) corrinoid protein + CoA (R08433, EC 2.3.1.169). Catalysed by acetyl-CoA synthase: cdhC (Dmul_30850). Alternatively: Tetrahydrofolate + Acetyl-CoA <=> 5-Methyltetrahydrofolate + CoA + CO (R10243, EC 2.1.1.258, 2.3.1.169). Catalysed by acetyl-CoA decarbonylase/synthase, CODH/ACS complex subunit delta: cdhD (Dmul_30830); acetyl-CoA decarbonylase/synthase, CODH/ACS complex subunit gamma: cdhE (Dmul_30860); acetyl-CoA synthase: cdhC; 5-methyltetrahydrofolate corrinoid/iron sulfur protein methyltransferase: Dmul_15220, metH, Dmul_32250.

## Reaction sequence 11 (genes listed for only part of it)
(1) Glycine <=> L-Serine. 5,10-Methylenetetrahydrofolate + Glycine + H2O <=> Tetrahydrofolate + L-Serine (R00945, EC 2.1.2.1). Catalysed by glycine hydroxymethyltransferase: glyA (Dmul_15510).
(2) L-Serine <=> Hydroxypyruvate. Reaction R00588. No gene is listed for this step.
(3) Hydroxypyruvate <=> D-Glycerate. Reaction R01388. No gene is listed for this step.
(4) D-Glycerate <=> 2-Phospho-D-glycerate. D-Glycerate + ATP <=> 2-Phospho-D-glycerate + ADP (R08572, EC 2.7.1.165). Catalysed by glycerate 2-kinase: Dmul_30080.
(5) 2-Phospho-D-glycerate <=> Phosphoenolpyruvate. 2-Phospho-D-glycerate <=> Phosphoenolpyruvate + H2O (R00658, EC 4.2.1.11). Catalysed by enolase 1/2/3: eno (Dmul_15680).
(6) Phosphoenolpyruvate <=> Oxaloacetate. Reaction R00345 (ppc), as in step 1 of reaction sequence 3.
(7) Oxaloacetate <=> (S)-Malate. Reaction R00342 (mdh), as in step 2 of reaction sequence 3.
(8) (S)-Malate <=> L-Malyl-CoA. Reaction R01256. No gene is listed for this step.
(9) L-Malyl-CoA <=> Glyoxylate. Reaction R00473 (Dmul_11170), as in step 10 of reaction sequence 8.
(10) Glyoxylate <=> Glycine. Reaction R00588. No gene is listed for this step.

## Reaction sequence 12 (genes listed for only part of it)
(1) Methylamine <=> 2-(Methylthio)ethanesulfonate. Methylamine + Coenzyme M <=> Ammonia + 2-(Methylthio)ethanesulfonate (R09998, EC 2.1.1.248). Catalysed by methylamine---corrinoid protein Co-methyltransferase: mtmB (Dmul_02380).
(2) New starting compound: Dimethylamine <=> 2-(Methylthio)ethanesulfonate. Reaction R09999. No gene is listed for this step.
(3) New starting compound: Trimethylamine <=> 2-(Methylthio)ethanesulfonate. Trimethylamine + Coenzyme M <=> 2-(Methylthio)ethanesulfonate + Dimethylamine (R09124, EC 2.1.1.250). Catalysed by trimethylamine---corrinoid protein Co-methyltransferase: mttB1 (Dmul_15240), mttB2 (Dmul_16770); trimethylamine corrinoid protein: mtbC (Dmul_02390).
(4) 2-(Methylthio)ethanesulfonate + Coenzyme B <=> Methane + Coenzyme M 7-mercaptoheptanoylthreonine-phosphate heterodisulfide. Reaction R04541. No gene is listed for this step.
(5) Coenzyme M 7-mercaptoheptanoylthreonine-phosphate heterodisulfide <=> Coenzyme B. Coenzyme B + Coenzyme M + 2 Oxidized ferredoxin <=> Coenzyme M 7-mercaptoheptanoylthreonine-phosphate heterodisulfide + 2 Reduced ferredoxin + 2 H+ (R11931, EC 1.8.7.3). Catalysed by heterodisulfide reductase subunit A2: hdrA1 (Dmul_02770), bamE (Dmul_24500), hdrA2 (Dmul_28860); heterodisulfide reductase subunit B2: hdrB (Dmul_28870); heterodisulfide reductase subunit C2: hdrC (Dmul_28880). Alternatively: Coenzyme B + Coenzyme M + 2 Coenzyme F420 + 2 Reduced ferredoxin + 2 H+ <=> Coenzyme M 7-mercaptoheptanoylthreonine-phosphate heterodisulfide + 2 Reduced coenzyme F420 + 2 Oxidized ferredoxin (R11928, EC 1.8.98.4). Catalysed by heterodisulfide reductase subunit A2: hdrA1, bamE, hdrA2; heterodisulfide reductase subunit B2: hdrB; heterodisulfide reductase subunit C2: hdrC. Alternatively: Coenzyme B + Coenzyme M + 2 Reduced ferredoxin + 2 H+ <=> Coenzyme M 7-mercaptoheptanoylthreonine-phosphate heterodisulfide + 2 Oxidized ferredoxin + 2 Hydrogen (R11943, EC 1.8.98.5). Catalysed by heterodisulfide reductase subunit A2: hdrA1, bamE, hdrA2; heterodisulfide reductase subunit B2: hdrB; heterodisulfide reductase subunit C2: hdrC; F420-non-reducing hydrogenase iron-sulfur subunit: bamF (Dmul_24490), mvhD2 (Dmul_28840). Alternatively: Coenzyme B + Coenzyme M + 2 Reduced ferredoxin + 2 CO2 + 2 H+ <=> Coenzyme M 7-mercaptoheptanoylthreonine-phosphate heterodisulfide + 2 Oxidized ferredoxin + 2 Formate (R11944, EC 1.8.98.6). Catalysed by heterodisulfide reductase subunit A2: hdrA1, bamE, hdrA2; heterodisulfide reductase subunit B2: hdrB; heterodisulfide reductase subunit C2: hdrC; F420-non-reducing hydrogenase iron-sulfur subunit: bamF, mvhD2; formate dehydrogenase (coenzyme F420) alpha subunit: Dmul_02420.

## Reaction sequence 13 (genes listed for only part of it)
(1) Benzoyl-CoA <=> Cyclohexa-1,5-diene-1-carbonyl-CoA. Benzoyl-CoA + Reduced acceptor <=> Cyclohexa-1,5-diene-1-carbonyl-CoA + Acceptor (R10961, EC 1.3.-.-). Catalysed by benzoyl-CoA reductase subunit BamB: bamB2 (Dmul_24540); benzoyl-CoA reductase subunit BamC: bamC2 (Dmul_24530).
(2) Cyclohexa-1,5-diene-1-carbonyl-CoA <=> 6-Hydroxycyclohex-1-ene-1-carbonyl-CoA. Cyclohexa-1,5-diene-1-carbonyl-CoA + H2O <=> 6-Hydroxycyclohex-1-ene-1-carbonyl-CoA (R05597, EC 4.2.1.100). Catalysed by cyclohexa-1,5-dienecarbonyl-CoA hydratase: dch (Dmul_24930).
(3) 6-Hydroxycyclohex-1-ene-1-carbonyl-CoA <=> 6-Oxocyclohex-1-ene-1-carbonyl-CoA. Reaction R05581. No gene is listed for this step.
(4) 6-Oxocyclohex-1-ene-1-carbonyl-CoA <=> 3-Hydroxypimeloyl-CoA. 6-Oxocyclohex-1-ene-1-carbonyl-CoA + 2 H2O <=> 3-Hydroxypimeloyl-CoA (R05594, EC 3.7.1.21). Catalysed by 6-oxocyclohex-1-ene-carbonyl-CoA hydrolase: oah (Dmul_24940).

## Reaction sequence 14 (genes listed for only part of it)
(1) Nitrate <=> Nitrite. Nitrite + Acceptor + H2O <=> Nitrate + Reduced acceptor (R00798, EC 1.7.99.-). Catalysed by nitrate reductase / nitrite oxidoreductase, alpha subunit: narG (Dmul_36400); nitrate reductase / nitrite oxidoreductase, beta subunit: narH (Dmul_36410); nitrate reductase gamma subunit: narI (Dmul_36430). Alternatively: Nitrate + Hydroquinone <=> Nitrite + Quinone + H2O (R09497, EC 1.7.5.1). Catalysed by nitrate reductase / nitrite oxidoreductase, alpha subunit: narG; nitrate reductase / nitrite oxidoreductase, beta subunit: narH; nitrate reductase gamma subunit: narI.
(2) Nitrite <=> Ammonia. Reaction R00787 or R05712. No gene is listed for this step.

## Further reactions
  Propenoyl-CoA <=> Propanoyl-CoA. Propanoyl-CoA + NADP+ <=> Propenoyl-CoA + NADPH + H+ (R00919, EC 1.3.1.-). Catalysed by acrylyl-CoA reductase (NADPH): Dmul_06180.
  (3S)-Citramalyl-CoA <=> Acetyl-CoA + Pyruvate (R00237, EC 4.1.3.25). Catalysed by malyl-CoA/(S)-citramalyl-CoA lyase: Dmul_11170.
  2-Hydroxymuconate <=> gamma-Oxalocrotonate (R03966, EC 5.3.2.6). Catalysed by 4-oxalocrotonate tautomerase: Dmul_14670.
  2-Hydroxy-5-methyl-cis,cis-muconate <=> 2-Oxo-5-methyl-cis-muconate (R05389, EC 5.3.2.6). Catalysed by 4-oxalocrotonate tautomerase: Dmul_14670.
  Oxaloacetate + Acetyl-CoA <=> Citrate. Citrate + CoA <=> Acetyl-CoA + H2O + Oxaloacetate (R00351, EC 2.3.3.1, 2.3.3.5). Catalysed by citrate synthase: gltA1 (Dmul_31220), gltA2 (Dmul_35200).
  Isocitrate <=> Oxalosuccinate. Isocitrate + NADP+ <=> Oxalosuccinate + NADPH + H+ (R01899, EC 1.1.1.42). Catalysed by isocitrate dehydrogenase: icd.
  Oxalosuccinate <=> 2-Oxoglutarate. Oxalosuccinate <=> 2-Oxoglutarate + CO2 (R00268, EC 1.1.1.42). Catalysed by isocitrate dehydrogenase: icd.
  2-Oxoglutarate <=> L-Glutamate. L-Glutamate + NADP+ + H2O <=> 2-Oxoglutarate + Ammonia + NADPH + H+ (R00248, EC 1.4.1.13, 1.4.1.4). Catalysed by glutamate dehydrogenase (NADP+): gdhA2 (Dmul_20360); glutamate synthase (NADPH) large chain: Dmul_27380, Dmul_35240; glutamate synthase (NADPH) small chain: nfnB (Dmul_06280).
  5-Oxopentanoate <=> Glutarate. 5-Oxopentanoate + NAD+ + H2O <=> Glutarate + NADH + H+ (R02401, EC 1.2.1.20). Catalysed by succinate-semialdehyde dehydrogenase / glutarate-semialdehyde dehydrogenase: gabD (Dmul_02660).
  L-Pipecolate <=> (S)-2,3,4,5-Tetrahydropyridine-2-carboxylate. (S)-2,3,4,5-Tetrahydropyridine-2-carboxylate <=> L-Pipecolate (R08414). Catalysed by L-pipecolate oxidase: Dmul_14950.
  L-2-Aminoadipate 6-semialdehyde <=> L-2-Aminoadipate (R13037). Catalysed by L-aminoadipate-semialdehyde dehydrogenase: Dmul_14960.
  Phenylacetic acid <=> Phenylacetyl-CoA. ATP + Phenylacetic acid + CoA <=> AMP + Diphosphate + Phenylacetyl-CoA (R02539, EC 6.2.1.30). Catalysed by phenylacetate-CoA ligase: paaK (Dmul_11080), padJ1 (Dmul_22990), padJ2 (Dmul_23060).
  (3S)-3-Hydroxyadipyl-CoA <=> 3-Oxoadipyl-CoA. (3S)-3-Hydroxyadipyl-CoA + NAD+ <=> 3-Oxoadipyl-CoA + NADH + H+ (R06941, EC 1.1.1.157, 1.1.1.35). Catalysed by 3-hydroxyacyl-CoA dehydrogenase: hbd6; 3-hydroxybutyryl-CoA dehydrogenase: hbd6, hbd1 (Dmul_03550), hbd2 (Dmul_11550), hbd3 (Dmul_24340), hbd4 (Dmul_24660), hbd5 (Dmul_24730).
  3-Oxoadipyl-CoA <=> Succinyl-CoA. Succinyl-CoA + Acetyl-CoA <=> CoA + 3-Oxoadipyl-CoA (R00829, EC 2.3.1.16). Catalysed by acetyl-CoA acyltransferase: fadA.
  Benzoate <=> (1R,6S)-1,6-Dihydroxycyclohexa-2,4-diene-1-carboxylate. Benzoate + NADH + H+ + Oxygen <=> (1R,6S)-1,6-Dihydroxycyclohexa-2,4-diene-1-carboxylate + NAD+ (R05621, EC 1.14.12.10). Catalysed by benzoate/toluate 1,2-dioxygenase reductase component: Dmul_26990.
  Toluate <=> cis-1,2-Dihydroxy-4-methylcyclohexa-3,5-diene-1-carboxylate. Toluate + Oxygen + NADH + H+ <=> cis-1,2-Dihydroxy-4-methylcyclohexa-3,5-diene-1-carboxylate + NAD+ (R05290, EC 1.14.12.-). Catalysed by benzoate/toluate 1,2-dioxygenase reductase component: Dmul_26990.
  o-Toluate <=> 1,2-Dihydroxy-6-methylcyclohexa-3,5-dienecarboxylate. o-Toluate + Oxygen + NADH + H+ <=> 1,2-Dihydroxy-6-methylcyclohexa-3,5-dienecarboxylate + NAD+ (R05428, EC 1.14.12.-). Catalysed by benzoate/toluate 1,2-dioxygenase reductase component: Dmul_26990.
  m-Methylbenzoate <=> 1,6-Dihydroxy-5-methylcyclohexa-2,4-dienecarboxylate. m-Methylbenzoate + NADH + Oxygen + H+ <=> 1,6-Dihydroxy-5-methylcyclohexa-2,4-dienecarboxylate + NAD+ (R05665, EC 1.14.12.-). Catalysed by benzoate/toluate 1,2-dioxygenase reductase component: Dmul_26990.
  CO2 <=> Formylmethanofuran. Formylmethanofuran + 2 Oxidized ferredoxin + H2O <=> Methanofuran + 2 Reduced ferredoxin + CO2 + 2 H+ (R03015, EC 1.2.7.12). Catalysed by formylmethanofuran dehydrogenase subunit E: fwdE (Dmul_03690).
  Acetate <=> Acetyl-CoA. ATP + Acetate + CoA <=> AMP + Diphosphate + Acetyl-CoA (R00235, EC 6.2.1.1). Catalysed by acetyl-CoA synthetase: acsA3 (Dmul_19320), acsA4 (Dmul_21830), acsA5 (Dmul_23620).

Name of this pathway: Microbial metabolism in diverse environments - Desulfococcus multivorans
KEGG pathway dml01120
Class: Pathway map
